One subsystem of SRR9222462.asm1 (Gibbons-Lab/2021_microbiome_course_data), a genome-scale metabolic model of an organism or community that the file does not name: 3 reactions and 4 genes.
The model file names no subsystems; reactions are grouped by the subsystem or pathway that their identifiers have in BiGG, VMH, KEGG or MetaCyc, so a group may be only a fragment of its pathway.

1. CHOLD3
   Choline + NADP+ => Betaine aldehyde + H+ + NADPH  (cytosol)
   Genes: k141_66_9 or k141_74_58

2. Serine racemase, EC 5.1.1.10, 5.1.1.18
   L-Serine <=> D-Serine  (cytosol)
   Genes: k141_23_25

3. L-serine ammonia-lyase, EC 4.3.1.15, 4.3.1.17, 4.3.1.19
   L-Serine => H+ + Ammonia + Pyruvate  (cytosol)
   Genes: k141_138_21

Subsystem: Glycine, serine and threonine metabolism